One subsystem of C_beijerinckii_13821 (DriesClose/Validation-PaRMMoSaHN), a genome-scale metabolic model of an organism or community that the file does not name: 3 reactions and 3 genes.

- 2 Acetyl-CoA <=> CoA + Acetoacetyl-CoA in the cytosol. Acetyl-CoA:acetyl-CoA C-acetyltransferase (EC 2.3.1.16, 2.3.1.9), encoded by EGBHEG_13825 or EGBHEG_24725. KEGG R00238; MetaNetX MNXR95194.
- Acetyl-CoA + Butyryl-CoA <=> CoA + 3-Oxohexanoyl-CoA in the cytosol. butanoyl-CoA:acetyl-CoA C-butanoyltransferase (EC 2.3.1.9, 2.3.1.16), encoded by EGBHEG_13825 or EGBHEG_24725. KEGG R01177; MetaNetX MNXR95196.
- NAD + (R)-3-Hydroxybutanoate <=> H+ + NADH + Acetoacetate in the cytosol. (R)-3-Hydroxybutanoate:NAD+ oxidoreductase (EC 1.1.1.30), encoded by EGBHEG_18890. KEGG R01361; MetaNetX MNXR96232.

Subsystem: ketolysis